One carbon pool by folate in Gardnerella vaginalis
Subsystem of 2702.176 (emmamglass/Gardnerella_Pangenome), a genome-scale metabolic model of Gardnerella vaginalis. It holds 14 reactions and 9 genes.
The model file names no subsystems; reactions are grouped by the subsystem or pathway that their identifiers have in BiGG, VMH, KEGG or MetaCyc, so a group may be only a fragment of its pathway.
The model names genes by KEGG entries, such as lpil:LIP_0154. These are probably homologs, not this organism's own genes.

reaction | equation | compartment | EC | gene rule | PMID
rxn32228_c: 5-Formyltetrahydrofolate Cyclo-Ligase | ATP + 5-Formyltetrahydrofolate => ADP + Phosphate + 5-10-Methenyltetrahydrofolate | cytosol | 6.3.3.2 | lpil:LIP_0154 | -
rxn35246_c: Methenyltetrahydrofolate Cyclohydrolase | H+ + 10-Formyltetrahydrofolate <=> 5-10-Methenyltetrahydrofolate + H2O | cytosol | 3.5.4.9 | gvg:HMPREF0421_20985 | -
rxn32777_c: Methylenetetrahydrofolate Dehydrogenase (Nadp+) | NADPH + 5-10-Methenyltetrahydrofolate <=> 5-10-Methylenetetrahydrofolate + NADP | cytosol | 1.5.1.5 | gvg:HMPREF0421_20985 | -
rxn35346_c: 5-Methyltetrahydrofolate:Nad+ Oxidoreductase | NADH + H+ + 5-10-Methylenetetrahydrofolate <=> 5-Methyltetrahydrofolate + NAD | cytosol | 1.5.1.20 | gvh:HMPREF9231_0818 | -
rxn31870_c: 5,10-methylenetetrahydrofolate reductase (FADH)-(NADP) | NADPH + H+ + 5-10-Methylenetetrahydrofolate <=> NADP + 5-Methyltetrahydrofolate | cytosol | 1.5.1.20 | gvh:HMPREF9231_0818 | -
rxn35343_c: N2-Formyl-N1-(5-phospho-D-ribosyl)glycinamide formyltransferase | 2 H+ + Tetrahydrofolate + N-Formyl-GAR <=> H2O + 5-10-Methenyltetrahydrofolate + GAR | cytosol | 2.1.2.2 | gvh:HMPREF9231_0696 | -
rxn30128_c: 10-Formyltetrahydrofolate:L-methionyl-tRNA N-formyltransferase | 10-Formyltetrahydrofolate + L-Methionyl-tRNA <=> Tetrahydrofolate + N-Formylmethionyl-tRNA + H+ | cytosol | 2.1.2.9 | gvg:HMPREF0421_20794 or tmr:Tmar_0918 or thep:DYI95_004580 | -
rxn12649_c: 5,6,7,8-Tetrahydrofolate:Nadp+ Oxidoreductase | Folate + 2 NADPH + 2 H+ <=> 2 NADP + Tetrahydrofolate | cytosol | 1.5.1.3 | gvg:HMPREF0421_20548 | -
rxn30104_c: 5,6,7,8-tetrahydrofolate:NADP+ oxidoreductase | NADP + Tetrahydrofolate <=> NADPH + H+ + Dihydrofolate | cytosol | 1.5.1.3 | gvg:HMPREF0421_20548 | -
rxn01601_c: Dihydrofolate:NAD+ oxidoreductase | NAD + Dihydrofolate <=> NADH + H+ + Folate | cytosol | 1.5.1.3 | gvg:HMPREF0421_20548 | -
rxn14120_c: 5,6,7,8-Tetrahydrofolate:NAD+ oxidoreductase | 2 NAD + Tetrahydrofolate <=> 2 NADH + 2 H+ + Folate | cytosol | 1.5.1.3 | gvg:HMPREF0421_20548 | -
rxn01602_c: Dihydrofolate:NADP+ oxidoreductase | NADP + Dihydrofolate <=> NADPH + H+ + Folate | cytosol | 1.5.1.3 | gvg:HMPREF0421_20548 | -
rxn32434_c: 5,6,7,8-Tetrahydrofolate:NAD+ oxidoreductase | NADH + H+ + Dihydrofolate <=> NAD + Tetrahydrofolate | cytosol | 1.5.1.3 | gvg:HMPREF0421_20548 | -
rxn31923_c: Formate--Tetrahydrofolate Ligase | ATP + Formate + Tetrahydrofolate <=> ADP + Phosphate + 10-Formyltetrahydrofolate | cytosol | 6.3.4.3 | gvg:HMPREF0421_20275 | -